L-lysine biosynthesis IV in an organism or community that the file does not name
Subsystem of MAG9 (Sahak212/metabolic_models), a genome-scale metabolic model of an organism or community that the file does not name. It holds 6 reactions and 4 genes.

- H+ + CoA + Homocitrate <-> H2O + 2-Oxoglutarate + Acetyl-CoA in the cytosol. acetyl-CoA:2-oxoglutarate C-acetyltransferase (thioester-hydrolysing, carboxymethyl forming) (EC 2.3.3.14, 4.1.3.21), encoded by contig_201_pilon_pilon_316970_318037 and contig_422_pilon_pilon_131338_132843.
- 2-Oxoglutarate + L-2-Aminoadipate <-> L-Glutamate + 2-Oxoadipate in the cytosol. L-2-Aminoadipate:2-oxoglutarate aminotransferase (EC 2.6.1.39), encoded by contig_201_pilon_pilon_842939_841806.
- NAD + Isocitrate -> CO2 + NADH + 2-Oxoglutarate in the cytosol. Isocitrate:NAD+ oxidoreductase (decarboxylating) (EC 1.1.1.286, 1.1.1.41), encoded by contig_201_pilon_pilon_320086_321078.
- NAD + Homoisocitrate -> CO2 + NADH + 2-Oxoadipate in the cytosol. (1R,2S)-1-hydroxybutane-1,2,4-tricarboxylate:NAD+ oxidoreductase (decarboxylating) (EC 1.1.1.87, 1.1.1.286), encoded by contig_201_pilon_pilon_320086_321078.
- NAD + D-threo-Isocitric acid -> CO2 + NADH + 2-Oxoglutarate in the cytosol. Isocitrate:NAD+ oxidoreductase (decarboxylating) (EC 1.1.1.87, 1.1.1.286), encoded by contig_201_pilon_pilon_320086_321078.
- NAD + D-erythro-Isocitric acid -> CO2 + NADH + 2-Oxoglutarate in the cytosol. Isocitrate:NAD+ oxidoreductase (decarboxylating) (EC 1.1.1.87, 1.1.1.286), encoded by contig_201_pilon_pilon_320086_321078.

Genes: contig_201_pilon_pilon_316970_318037, contig_422_pilon_pilon_131338_132843, contig_201_pilon_pilon_320086_321078, contig_201_pilon_pilon_842939_841806